Arginine and proline metabolism in Glaciecola psychrophila 170
Subsystem of Path2Models BMID000000142663, a genome-scale metabolic model of Glaciecola psychrophila 170. It holds 46 reactions and 45 genes.
The model assigns no subsystems; reactions are grouped by the KEGG pathway of their KEGG reaction, so a group may be only a fragment of its pathway. Arrows are two-way because the pipeline did not curate directions.

- 2 H(+) + urea + H2O <=> CO(2) + 2 NH4(+) in the intracellular. Urea amidohydrolase (EC 3.5.1.5), encoded by C427_5556 or C427_5557 or C427_5558.
- H(+) + S-adenosyl-L-methionine <=> CO(2) + S-adenosylmethioninaminium in the intracellular. S-adenosyl-L-methionine carboxy-lyase [(5-deoxy-5-adenosyl)(3-aminopropyl)methylsulfonium-forming] (EC 4.1.1.50), encoded by C427_2689.
- H(+) + spermidine(3+) + 5'-S-methyl-5'-thioadenosine <=> putrescine + S-adenosylmethioninaminium in the intracellular. S-adenosylmethioninamine:putrescine 3-aminopropyltransferase (EC 2.5.1.16), encoded by C427_2690.
- H(+) + 5'-S-methyl-5'-thioadenosine + spermine(4+) <=> spermidine(3+) + S-adenosylmethioninaminium in the intracellular. S-adenosylmethioninamine:spermidine 3-aminopropyltransferase (EC 2.5.1.16, 2.5.1.22), encoded by C427_2690.
- H(+) + carboxyspermidine <=> spermidine(3+) + CO(2) in the intracellular. carboxyspermidine carboxy-lyase (spermidine-forming) (EC 4.1.1.-, 4.1.1.96), encoded by C427_0696.
- H(+) + L-argininium(1+) <=> CO(2) + agmatinium(2+) in the intracellular. L-arginine carboxy-lyase (agmatine-forming) (EC 4.1.1.19), encoded by C427_0589.
- 2 H(+) + N-carbamoylputrescinium(1+) + H2O <=> putrescine + CO(2) + NH4(+) in the intracellular. N-Carbamoylputrescine amidohydrolase (EC 3.5.1.53), encoded by C427_0512.
- 2 H(+) + N(2)-(3-carboxylatopropionyl)-L-arginine(1-) + 2 H2O <=> N(2)-succinyl-L-ornithinate(1-) + CO(2) + 2 NH4(+) in the intracellular. N2-succinyl-L-arginine iminohydrolase (decarboxylating) (EC 2.6.1.69, 3.5.3.23), encoded by C427_2752.
- H(+) + carboxynorspermidine <=> CO(2) + bis(3-azaniumylpropyl)azanium in the intracellular. carboxynorspermidine carboxy-lyase (norspermidine-forming) (EC 4.1.1.-, 4.1.1.96), encoded by C427_0696.
- H2O + NAD(+) + L-glutamate <=> H(+) + NADH(2-) + NH4(+) + 2-oxoglutarate in the intracellular. L-glutamate:NAD+ oxidoreductase (deaminating) (EC 1.4.1.2, 1.4.1.3, 1.4.1.4), encoded by C427_2924 or C427_1109 or C427_5104 or C427_5105.
- H2O + NADP(+) + L-glutamate <=> H(+) + NH4(+) + 2-oxoglutarate + NADPH in the intracellular. L-Glutamate:NADP+ oxidoreductase (deaminating) (EC 1.4.1.13, 1.4.1.2, 1.4.1.3, 1.4.1.4), encoded by C427_1109 or C427_2924 or C427_5104 or C427_5105.
- 2-oxoglutarate + N(2)-acetyl-L-ornithine zwitterion <=> 2-acetamido-5-oxopentanoate + L-glutamate in the intracellular. N2-Acetyl-L-ornithine:2-oxoglutarate aminotransferase (EC 2.6.1.11), encoded by C427_5050.
- H(+) + N-acetyl-L-gamma-glutamyl phosphate(3-) + NADPH <=> 2-acetamido-5-oxopentanoate + NADP(+) + phosphate in the intracellular. N-acetyl-L-glutamate-5-semialdehyde:NADP+ 5-oxidoreductase (phosphrylating) (EC 1.2.1.38), encoded by C427_4543.
- 2 H2O + (S)-1-pyrroline-5-carboxylate + NADP(+) <=> H(+) + NADPH + L-glutamate in the intracellular. (S)-1-pyrroline-5-carboxylate:NADP+ oxidoreductase (EC 1.5.1.12), encoded by C427_2282 or C427_3163.
- H(+) + L-glutamine zwitterion + ADP + phosphate <=> NH4(+) + ATP + L-glutamate in the intracellular. L-Glutamate:ammonia ligase (ADP-forming) (EC 6.3.1.2), encoded by C427_0133 or C427_1345 or C427_0050.
- H2O + L-glutamine zwitterion <=> NH4(+) + L-glutamate in the intracellular. L-Glutamine amidohydrolase (EC 1.4.1.13, 1.4.7.1, 3.5.1.2, 3.5.1.38, 4.3.3.6, 6.3.5.4, 6.3.5.5), encoded by C427_0050 or C427_0133 or C427_1345.
- 2 H2O + (S)-1-pyrroline-5-carboxylate + NAD(+) <=> H(+) + NADH(2-) + L-glutamate in the intracellular. (S)-1-pyrroline-5-carboxylate:NAD+ oxidoreductase (EC 1.5.1.-, 1.5.1.12), encoded by C427_2282 or C427_3163.
- H(+) + CoA + N-acetyl-L-glutamate(2-) <=> acetyl-CoA(4-) + L-glutamate in the intracellular. acetyl-CoA:L-glutamate N-acetyltransferase (EC 2.1.4.1, 2.3.1.1), encoded by C427_4548.
- succinate(2-) + L-glutamate <=> N-(3-carboxylatopropanoyl)-L-glutamate(3-) + H2O in the intracellular. N-succinyl-L-glutamate amidohydrolase (EC 3.5.1.96), encoded by C427_3206.
- 2 H(+) + NADH(2-) + N-(3-carboxylatopropanoyl)-L-glutamate(3-) <=> N-succinyl-L-glutamic 5-semialdehyde(2-) + H2O + NAD(+) in the intracellular. N-succinyl-L-glutamate 5-semialdehyde:NAD+ oxidoreductase (EC 1.2.1.71), encoded by C427_5052.
- H(+) + H(+) + NADH(2-) + (S)-1-pyrroline-5-carboxylate <=> L-proline + NAD(+) in the intracellular. L-Proline:NAD+ 5-oxidoreductase (EC 1.5.1.2, 1.5.99.8), encoded by C427_0850 or C427_2282 or C427_3163.
- H(+) + H(+) + NADH(2-) + 1-pyrroline-3-hydroxy-5-carboxylate <=> NAD(+) + trans-4-hydroxy-L-proline zwitterion in the intracellular. trans-4-Hydroxy-L-proline:NAD+ 5-oxidoreductase (EC 1.5.1.12, 1.5.1.2), encoded by C427_0850.
- H(+) + H(+) + NADPH + 1-pyrroline-3-hydroxy-5-carboxylate <=> NADP(+) + trans-4-hydroxy-L-proline zwitterion in the intracellular. trans-4-Hydroxy-L-proline:NADP+ 5-oxidoreductase (EC 1.5.1.12, 1.5.1.2), encoded by C427_0850.
- H(+) + FADH2 + 1-pyrroline-3-hydroxy-5-carboxylate <=> trans-4-hydroxy-L-proline zwitterion + FAD in the intracellular. trans-4-Hydroxy-L-proline:(acceptor) oxidoreductase (EC 1.5.-.-, 1.5.1.12, 1.5.99.8), encoded by C427_0850.
- 2 H(+) + (S)-1-pyrroline-5-carboxylate + NADPH <=> L-proline + NADP(+) in the intracellular. L-Proline:NADP+ 5-oxidoreductase (EC 1.5.1.2), encoded by C427_0850 or C427_2282 or C427_3163.
- 2 H2O + NADP(+) + 1-pyrroline-3-hydroxy-5-carboxylate <=> H(+) + 4-hydroxy-L-glutamate(1-) + NADPH in the intracellular. L-1-Pyrroline-3-hydroxy-5-carboxylate:NADP+ oxidoreductase (EC 1.5.1.12), encoded by C427_2282 or C427_3163.
- 2 H2O + NAD(+) + 1-pyrroline-3-hydroxy-5-carboxylate <=> H(+) + NADH(2-) + 4-hydroxy-L-glutamate(1-) in the intracellular. L-1-Pyrroline-3-hydroxy-5-carboxylate:NAD+ oxidoreductase (EC 1.5.1.-, 1.5.1.12), encoded by C427_2282 or C427_3163.
- H2O + L-4-hydroxyglutamate semialdehyde + NAD(+) <=> 2 H(+) + NADH(2-) + 4-hydroxy-L-glutamate(1-) in the intracellular. L-erythro-4-Hydroxyglutamate:NAD+ oxidoreductase (EC 1.5.1.12, 1.5.99.8), encoded by C427_2282 or C427_3163.
- 4-hydroxy-L-glutamate(1-) + oxaloacetate <=> D-4-hydroxy-2-oxoglutarate + D-aspartate(1-) in the intracellular. D-Aspartate:2-oxoglutarate aminotransferase (EC 2.6.1.21), encoded by C427_2460.
- pyruvate + glyoxylate <=> D-4-hydroxy-2-oxoglutarate in the intracellular. D-4-Hydroxy-2-oxoglutarate glyoxylate-lyase (EC 4.1.1.3, 4.1.2.14, 4.1.3.16), encoded by C427_3629 or C427_3630 or C427_3631 or C427_4550.
- 2-oxoglutarate + 4-hydroxy-L-glutamate(1-) <=> L-glutamate + D-4-hydroxy-2-oxoglutarate in the intracellular. L-erythro-4-hydroxyglutamate:2-oxoglutarate aminotransferase (EC 2.6.1.1, 2.6.1.23), encoded by C427_2460.
- H2O + L-glutamic 5-semialdehyde zwitterion + NAD(+) <=> 2 H(+) + NADH(2-) + L-glutamate in the intracellular. L-Glutamate 5-semialdehyde:NAD+ oxidoreductase (EC 1.5.1.12), encoded by C427_2282 or C427_3163.
- ATP + L-glutamate <=> L-gamma-glutamyl phosphate(2-) + ADP in the intracellular. ATP:L-glutamate 5-phosphotransferase (EC 2.7.2.11), encoded by C427_1083 or C427_1482 or C427_5574.
- H(+) + L-gamma-glutamyl phosphate(2-) + NADPH <=> L-glutamic 5-semialdehyde zwitterion + NADP(+) + phosphate in the intracellular. L-glutamate-5-semialdehyde:NADP+ 5-oxidoreductase (phosphorylating) (EC 1.2.1.41), encoded by C427_1483 or C427_5573.
- L-ornithinium(1+) + N-acetyl-L-glutamate(2-) <=> N(2)-acetyl-L-ornithine zwitterion + L-glutamate in the intracellular. N2-Acetyl-L-ornithine:L-glutamate N-acetyltransferase (EC 2.3.1.35), encoded by C427_4541.
- H2O + N(2)-acetyl-L-ornithine zwitterion <=> L-ornithinium(1+) + acetate in the intracellular. N2-Acetyl-L-ornithine amidohydrolase (EC 3.5.1.14, 3.5.1.16), encoded by C427_4541.
- H(+) + L-citrulline zwitterion + phosphate <=> L-ornithinium(1+) + carbamoyl phosphate(2-) in the intracellular. Carbamoyl-phosphate:L-ornithine carbamoyltransferase (EC 2.1.3.3), encoded by C427_4545.
- H2O + N-acetyl-L-citrullinate <=> L-citrulline zwitterion + acetate in the intracellular. N-acetyl-L-citrulline amidohydrolase (EC 3.5.1.16, 3.5.1.-), encoded by C427_4541.
- H(+) + diphosphate(3-) + AMP + (N(omega)-L-arginino)succinate(1-) <=> L-citrulline zwitterion + ATP + L-aspartate(1-) in the intracellular. L-Citrulline:L-aspartate ligase (AMP-forming) (EC 6.3.4.5), encoded by C427_4546.
- H(+) + AH2 + (S)-1-pyrroline-5-carboxylate <=> L-proline + an oxidized electron acceptor in the intracellular. L-proline:(acceptor) oxidoreductase (EC 1.5.99.8), encoded by C427_2282 or C427_3163 or C427_0850.
- H2O + a peptide <=> L-proline + a peptide in the intracellular. R00135 (EC 3.4.11.5), encoded by C427_0619 or C427_0907 or C427_5132.
- H2O + 4-guanidiniumylbutanamide(1+) <=> 4-guanidinobutanoic acid zwitterion + NH4(+) in the intracellular. 4-Guanidinobutanamide amidohydrolase (EC 3.5.1.4), encoded by C427_0751.
- H(+) + NH4(+) + 4-acetamidobutanal + hydrogen peroxide <=> H(+) + N-acetylputrescinium + H2O + dioxygen in the intracellular. N-Acetylputrescine:oxygen oxidoreductase(deaminating)(flavin-containing) (EC 1.4.3.4), encoded by C427_3115.
- ATP + N-acetyl-L-glutamate(2-) <=> N-acetyl-L-gamma-glutamyl phosphate(3-) + ADP in the intracellular. ATP:N-acetyl-L-glutamate 5-phosphotransferase (EC 2.7.2.8), encoded by C427_4544.
- H(+) + CoA + N(2)-(3-carboxylatopropionyl)-L-arginine(1-) <=> L-argininium(1+) + succinyl-CoA(5-) in the intracellular. succinyl-CoA:L-arginine N2-succinyltransferase (EC 2.3.1.109), encoded by C427_5051.
- L-argininium(1+) + fumarate(2-) <=> (N(omega)-L-arginino)succinate(1-) in the intracellular. 2-(Nomega-L-arginino)succinate arginine-lyase (fumarate-forming) (EC 4.3.2.1), encoded by C427_4547.